KBase model GCF_000830885.1: Lipopolysaccharide Biosynthesis / Recycling
Organism: Dehalococcoides mccartyi CG5
10 reactions.
The model file names no subsystems; reactions are grouped by the subsystem or pathway that their identifiers have in BiGG, VMH, KEGG or MetaCyc, so a group may be only a fragment of its pathway.

1. LPS heptose kinase I (LPS core synthesis) (rxn08708_c0)
   ATP + heptosyl-heptosyl-kdo2-lipidA => ADP + 4 H+ + phospho-heptosyl-heptosyl-kdo2-lipidA  (cytosol)

2. heptosyltransferase III (LPS core synthesis) (rxn08712_c0)
   ADP-L-glycero-D-manno-heptose + phospho-heptosyl-heptosyl-kdo2-lipidA => ADP + heptosyl-phospho-heptosyl-heptosyl-kdo2-lipidA  (cytosol)

3. LPS heptose kinase II (LPS core synthesis) (rxn08709_c0)
   ATP + heptosyl-phospho-heptosyl-heptosyl-kdo2-lipidA => ADP + H+ + phospho-heptosyl-phospho-heptosyl-heptosyl-kdo2-lipidA  (cytosol)

4. 3-deoxy-D-manno-octulosonic acid transferase III (LPS core biosynthesis) (rxn08954_c0)
   CMP-KDO + phospho-heptosyl-phospho-heptosyl-heptosyl-kdo2-lipidA => CMP + H+ + kdo-phospho-heptosyl-phospho-heptosyl-heptosyl-kdo2-lipidA  (cytosol)

5. rhamnosyltransferase I (LPS core biosynthesis) (rxn09225_c0)
   4 H+ + dTDP-rhamnose + kdo-phospho-heptosyl-phospho-heptosyl-heptosyl-kdo2-lipidA => dTDP + inner core oligosaccharide lipid A  (cytosol)

6. glucosyltransferase I (LPS core synthesis) (rxn08618_c0)
   UDP-glucose + inner core oligosaccharide lipid A => UDP + 4 H+ + glucosyl-inner core oligosaccharide lipid A  (cytosol)

7. galactosyltransferase I (LPS core synthesis) (rxn08583_c0)
   UDP-glucose + glucosyl-inner core oligosaccharide lipid A => UDP + galactosyl-glucosyl-inner core oligosaccharide lipid A  (cytosol)

8. glucosyltransferase II (LPS core synthesis) (rxn08619_c0)
   UDP-glucose + galactosyl-glucosyl-inner core oligosaccharide lipid A => UDP + glucosyl-galactosyl-glucosyl-inner core oligosaccharide lipid A  (cytosol)

9. glucosyltransferase III (LPS core synthesis) (rxn08620_c0)
   UDP-glucose + glucosyl-galactosyl-glucosyl-inner core oligosaccharide lipid A => UDP + glucosyl-glucosyl-galactosyl-glucosyl-inner core oligosaccharide lipid A  (cytosol)

10. heptosyltransferase IV (LPS core synthesis) (rxn08713_c0)
   ADP-L-glycero-D-manno-heptose + glucosyl-glucosyl-galactosyl-glucosyl-inner core oligosaccharide lipid A => ADP + core oligosaccharide lipid A  (cytosol)